Metabolic pathways - Mycobacterium shottsii (part 2 of 9)
KEGG pathway msho01100
Organism: Mycobacterium shottsii (Prokaryotes > Bacteria > Actinomycetota > Mycobacterium)
Derived from the reference map by orthology, which does not show that the pathway is active here.

[Citrate cycle (TCA cycle, Krebs cycle) (module M00009, complete in this genome)]
7. Succinyl-CoA <=> Succinate. ATP + Succinate + CoA <=> ADP + Orthophosphate + Succinyl-CoA (R00405, EC 6.2.1.5). Catalysed by succinyl-CoA synthetase alpha subunit: sucD (MSHO_03540); succinyl-CoA synthetase beta subunit: sucC (MSHO_03550).
8. Succinate <=> Fumarate. Quinone + Succinate <=> Hydroquinone + Fumarate (R02164, EC 1.3.5.1). Catalysed by succinate dehydrogenase flavoprotein subunit: MSHO_19100, sdhA (MSHO_30550); succinate dehydrogenase iron-sulfur subunit: MSHO_19090, sdhB (MSHO_30540); succinate dehydrogenase cytochrome b subunit: MSHO_30570; succinate dehydrogenase membrane anchor subunit: sdhD (MSHO_30560).
9. Fumarate <=> (S)-Malate. (S)-Malate <=> Fumarate + H2O (R01082, EC 4.2.1.2). Catalysed by fumarate hydratase, class II: fumC (MSHO_01390).
10. (S)-Malate <=> Oxaloacetate. (S)-Malate + NAD+ <=> Oxaloacetate + NADH + H+ (R00342, EC 1.1.1.37). Catalysed by malate dehydrogenase: mdh (MSHO_15840). Alternatively: (S)-Malate + Quinone <=> Oxaloacetate + Hydroquinone (R00361, EC 1.1.5.4). Catalysed by malate dehydrogenase (quinone): mqo (MSHO_53190).

[De novo purine biosynthesis, PRPP + glutamine => IMP (module M00048, complete in this genome)]
1. 5-Phospho-alpha-D-ribose 1-diphosphate + L-Glutamine <=> 5-Phosphoribosylamine. 5-Phosphoribosylamine + Diphosphate + L-Glutamate <=> L-Glutamine + 5-Phospho-alpha-D-ribose 1-diphosphate + H2O (R01072, EC 2.4.2.14). Catalysed by amidophosphoribosyltransferase: purF (MSHO_20910).
2. 5-Phosphoribosylamine <=> 5'-Phosphoribosylglycinamide. ATP + 5-Phosphoribosylamine + Glycine <=> ADP + Orthophosphate + 5'-Phosphoribosylglycinamide (R04144, EC 6.3.4.13). Catalysed by phosphoribosylamine---glycine ligase: purD (MSHO_03740).
3. 5'-Phosphoribosylglycinamide <=> 5'-Phosphoribosyl-N-formylglycinamide. 10-Formyltetrahydrofolate + 5'-Phosphoribosylglycinamide <=> Tetrahydrofolate + 5'-Phosphoribosyl-N-formylglycinamide (R04325, EC 2.1.2.2). Catalysed by phosphoribosylglycinamide formyltransferase 1: purN (MSHO_03470). Alternatively: Formate + ATP + 5'-Phosphoribosylglycinamide <=> ADP + Orthophosphate + 5'-Phosphoribosyl-N-formylglycinamide (R06974, EC 6.3.1.21). Catalysed by phosphoribosylglycinamide formyltransferase 2: purT (MSHO_24110).
4. 5'-Phosphoribosyl-N-formylglycinamide <=> 2-(Formamido)-N1-(5'-phosphoribosyl)acetamidine. ATP + 5'-Phosphoribosyl-N-formylglycinamide + L-Glutamine + H2O <=> ADP + Orthophosphate + 2-(Formamido)-N1-(5'-phosphoribosyl)acetamidine + L-Glutamate (R04463, EC 6.3.5.3). Catalysed by phosphoribosylformylglycinamidine synthase subunit PurS: purS (MSHO_20720); phosphoribosylformylglycinamidine synthase subunit PurQ / glutaminase: purQ (MSHO_20730); phosphoribosylformylglycinamidine synthase subunit PurL: purL (MSHO_20830).
5. 2-(Formamido)-N1-(5'-phosphoribosyl)acetamidine <=> Aminoimidazole ribotide. ATP + 2-(Formamido)-N1-(5'-phosphoribosyl)acetamidine <=> ADP + Orthophosphate + Aminoimidazole ribotide (R04208, EC 6.3.3.1). Catalysed by phosphoribosylformylglycinamidine cyclo-ligase: purM (MSHO_20920).
6. Aminoimidazole ribotide <=> 5-Carboxyamino-1-(5-phospho-D-ribosyl)imidazole. ATP + Aminoimidazole ribotide + HCO3- <=> ADP + Orthophosphate + 5-Carboxyamino-1-(5-phospho-D-ribosyl)imidazole (R07404, EC 6.3.4.18). Catalysed by 5-(carboxyamino)imidazole ribonucleotide synthase: purK (MSHO_60520).
7. 5-Carboxyamino-1-(5-phospho-D-ribosyl)imidazole <=> 1-(5-Phospho-D-ribosyl)-5-amino-4-imidazolecarboxylate (R07405, EC 5.4.99.18). Catalysed by 5-(carboxyamino)imidazole ribonucleotide mutase: purE (MSHO_60510).
8. 1-(5-Phospho-D-ribosyl)-5-amino-4-imidazolecarboxylate <=> 1-(5'-Phosphoribosyl)-5-amino-4-(N-succinocarboxamide)-imidazole. ATP + 1-(5-Phospho-D-ribosyl)-5-amino-4-imidazolecarboxylate + L-Aspartate <=> ADP + Orthophosphate + 1-(5'-Phosphoribosyl)-5-amino-4-(N-succinocarboxamide)-imidazole (R04591, EC 6.3.2.6). Catalysed by phosphoribosylaminoimidazole-succinocarboxamide synthase: purC (MSHO_20560).
9. 1-(5'-Phosphoribosyl)-5-amino-4-(N-succinocarboxamide)-imidazole <=> 1-(5'-Phosphoribosyl)-5-amino-4-imidazolecarboxamide. 1-(5'-Phosphoribosyl)-5-amino-4-(N-succinocarboxamide)-imidazole <=> Fumarate + 1-(5'-Phosphoribosyl)-5-amino-4-imidazolecarboxamide (R04559, EC 4.3.2.2). Catalysed by adenylosuccinate lyase: purB (MSHO_03650).
10. 1-(5'-Phosphoribosyl)-5-amino-4-imidazolecarboxamide <=> 1-(5'-Phosphoribosyl)-5-formamido-4-imidazolecarboxamide. 10-Formyltetrahydrofolate + 1-(5'-Phosphoribosyl)-5-amino-4-imidazolecarboxamide <=> Tetrahydrofolate + 1-(5'-Phosphoribosyl)-5-formamido-4-imidazolecarboxamide (R04560, EC 2.1.2.3). Catalysed by phosphoribosylaminoimidazolecarboxamide formyltransferase / IMP cyclohydrolase: purH (MSHO_03460).
11. 1-(5'-Phosphoribosyl)-5-formamido-4-imidazolecarboxamide <=> IMP. IMP + H2O <=> 1-(5'-Phosphoribosyl)-5-formamido-4-imidazolecarboxamide (R01127, EC 3.5.4.10). Catalysed by phosphoribosylaminoimidazolecarboxamide formyltransferase / IMP cyclohydrolase: purH.

[Pentose phosphate pathway (Pentose phosphate cycle) (module M00004, complete in this genome)]
1. beta-D-Glucose 6-phosphate <=> D-Glucono-1,5-lactone 6-phosphate. beta-D-Glucose 6-phosphate + NADP+ <=> D-Glucono-1,5-lactone 6-phosphate + NADPH + H+ (R02736, EC 1.1.1.363, 1.1.1.49). Catalysed by glucose-6-phosphate 1-dehydrogenase: zwf1 (MSHO_17220), zwf2 (MSHO_34950). Alternatively: beta-D-Glucose 6-phosphate + NAD+ <=> D-Glucono-1,5-lactone 6-phosphate + NADH + H+ (R10907, EC 1.1.1.363). Catalysed by glucose-6-phosphate 1-dehydrogenase: zwf1, zwf2.
2. D-Glucono-1,5-lactone 6-phosphate <=> 6-Phospho-D-gluconate. D-Glucono-1,5-lactone 6-phosphate + H2O <=> 6-Phospho-D-gluconate (R02035, EC 3.1.1.31). Catalysed by 6-phosphogluconolactonase: pgl (MSHO_34930).
3. 6-Phospho-D-gluconate <=> D-Ribulose 5-phosphate. 6-Phospho-D-gluconate + NADP+ <=> D-Ribulose 5-phosphate + CO2 + NADPH + H+ (R01528, EC 1.1.1.44). Catalysed by 6-phosphogluconate dehydrogenase: gnd2 (MSHO_17230), gnd1 (MSHO_40560). Alternatively: 6-Phospho-D-gluconate + NAD+ <=> D-Ribulose 5-phosphate + CO2 + NADH + H+ (R10221, EC 1.1.1.343). Catalysed by 6-phosphogluconate dehydrogenase: gnd2, gnd1.
4. D-Ribulose 5-phosphate <=> D-Xylulose 5-phosphate (R01529, EC 5.1.3.1). Catalysed by ribulose-phosphate 3-epimerase: rpe (MSHO_34590).
5. From the product of step 3: D-Ribulose 5-phosphate <=> D-Ribose 5-phosphate. D-Ribose 5-phosphate <=> D-Ribulose 5-phosphate (R01056, EC 5.3.1.6). Catalysed by ribose 5-phosphate isomerase B: rpiB (MSHO_31110).
6. D-Ribose 5-phosphate + D-Xylulose 5-phosphate <=> Sedoheptulose 7-phosphate + D-Glyceraldehyde 3-phosphate. Sedoheptulose 7-phosphate + D-Glyceraldehyde 3-phosphate <=> D-Ribose 5-phosphate + D-Xylulose 5-phosphate (R01641, EC 2.2.1.1). Catalysed by transketolase: tkt (MSHO_34970).
7. Sedoheptulose 7-phosphate + D-Glyceraldehyde 3-phosphate <=> D-Erythrose 4-phosphate + D-Fructose 6-phosphate (R08575, EC 2.2.1.2). Catalysed by transaldolase: tal (MSHO_34960).
8. D-Erythrose 4-phosphate + D-Xylulose 5-phosphate <=> D-Fructose 6-phosphate + D-Glyceraldehyde 3-phosphate. D-Fructose 6-phosphate + D-Glyceraldehyde 3-phosphate <=> D-Erythrose 4-phosphate + D-Xylulose 5-phosphate (R01067, EC 2.2.1.1). Catalysed by transketolase: tkt.
9. D-Fructose 6-phosphate <=> alpha-D-Glucose 6-phosphate. alpha-D-Glucose 6-phosphate <=> D-Fructose 6-phosphate (R13199, EC 5.3.1.9). Catalysed by glucose-6-phosphate isomerase: pgi (MSHO_20430).
10. alpha-D-Glucose 6-phosphate <=> beta-D-Glucose 6-phosphate (R02739, EC 5.3.1.9). Catalysed by glucose-6-phosphate isomerase: pgi.

[Valine/isoleucine biosynthesis, pyruvate => valine / 2-oxobutanoate => isoleucine (module M00019, complete in this genome)]
1. Pyruvate <=> (S)-2-Acetolactate. (S)-2-Acetolactate + CO2 <=> 2 Pyruvate (R00226, EC 2.2.1.6). Catalysed by acetolactate synthase I/II/III large subunit: ilvX (MSHO_04640), ilvB1 (MSHO_55350); acetolactate synthase I/III small subunit: ilvH (MSHO_55340).
2. (S)-2-Acetolactate <=> 3-Hydroxy-3-methyl-2-oxobutanoic acid (R05071, EC 1.1.1.86). Catalysed by ketol-acid reductoisomerase: ilvC (MSHO_55330).
3. 3-Hydroxy-3-methyl-2-oxobutanoic acid => (R)-2,3-Dihydroxy-3-methylbutanoate. (R)-2,3-Dihydroxy-3-methylbutanoate + NADP+ <=> 3-Hydroxy-3-methyl-2-oxobutanoic acid + NADPH + H+ (R04440, EC 1.1.1.86). Catalysed by ketol-acid reductoisomerase: ilvC.
  Alternative to steps 2-3: (S)-2-Acetolactate => (R)-2,3-Dihydroxy-3-methylbutanoate. (R)-2,3-Dihydroxy-3-methylbutanoate + NADP+ <=> (S)-2-Acetolactate + NADPH + H+ (R04439, EC 1.1.1.86). Catalysed by ketol-acid reductoisomerase: ilvC.
4. (R)-2,3-Dihydroxy-3-methylbutanoate <=> 3-Methyl-2-oxobutanoic acid. (R)-2,3-Dihydroxy-3-methylbutanoate <=> 3-Methyl-2-oxobutanoic acid + H2O (R04441, EC 4.2.1.9). Catalysed by dihydroxy-acid dehydratase: ilvD (MSHO_18160).
5. 3-Methyl-2-oxobutanoic acid <=> L-Valine. L-Valine + 2-Oxoglutarate <=> 3-Methyl-2-oxobutanoic acid + L-Glutamate (R01214, EC 2.6.1.42). Catalysed by branched-chain amino acid aminotransferase: ilvE (MSHO_46690).
6. New starting compound: 2-Oxobutanoate <=> (S)-2-Aceto-2-hydroxybutanoate. Pyruvate + 2-Oxobutanoate <=> (S)-2-Aceto-2-hydroxybutanoate + CO2 (R08648, EC 2.2.1.6). Catalysed by acetolactate synthase I/II/III large subunit: ilvX, ilvB1; acetolactate synthase I/III small subunit: ilvH.
7. (S)-2-Aceto-2-hydroxybutanoate <=> (R)-3-Hydroxy-3-methyl-2-oxopentanoate (R05069, EC 1.1.1.86). Catalysed by ketol-acid reductoisomerase: ilvC.
8. (R)-3-Hydroxy-3-methyl-2-oxopentanoate => (R)-2,3-Dihydroxy-3-methylpentanoate. (R)-2,3-Dihydroxy-3-methylpentanoate + NADP+ <=> (R)-3-Hydroxy-3-methyl-2-oxopentanoate + NADPH + H+ (R05068, EC 1.1.1.86). Catalysed by ketol-acid reductoisomerase: ilvC.
9. (R)-2,3-Dihydroxy-3-methylpentanoate <=> (S)-3-Methyl-2-oxopentanoic acid. (R)-2,3-Dihydroxy-3-methylpentanoate <=> (S)-3-Methyl-2-oxopentanoic acid + H2O (R05070, EC 4.2.1.9). Catalysed by dihydroxy-acid dehydratase: ilvD.
10. (S)-3-Methyl-2-oxopentanoic acid <=> L-Isoleucine. L-Isoleucine + 2-Oxoglutarate <=> (S)-3-Methyl-2-oxopentanoic acid + L-Glutamate (R02199, EC 2.6.1.42). Catalysed by branched-chain amino acid aminotransferase: ilvE.

[Glycolysis (Embden-Meyerhof pathway), glucose => pyruvate (module M00001, complete in this genome)]
1. alpha-D-Glucose <=> alpha-D-Glucose 6-phosphate. ATP + alpha-D-Glucose <=> ADP + alpha-D-Glucose 6-phosphate (R01786, EC 2.7.1.2). Catalysed by glucokinase: MSHO_27670. Alternatively: Polyphosphate + alpha-D-Glucose <=> Polyphosphate + alpha-D-Glucose 6-phosphate (R02189, EC 2.7.1.63). Catalysed by polyphosphate glucokinase: ppgK (MSHO_51740).
2. alpha-D-Glucose 6-phosphate <=> D-Fructose 6-phosphate. Reaction R13199 (pgi), as in step 9 of module M00004.
3. D-Fructose 6-phosphate <=> D-Fructose 1,6-bisphosphate. ATP + D-Fructose 6-phosphate <=> ADP + D-Fructose 1,6-bisphosphate (R00756, EC 2.7.1.11). Catalysed by ATP-dependent phosphofructokinase / diphosphate-dependent phosphofructokinase: pfkA (MSHO_55430).
4. D-Fructose 1,6-bisphosphate <=> Glycerone phosphate + D-Glyceraldehyde 3-phosphate (R01068, EC 4.1.2.13). Catalysed by fructose-bisphosphate aldolase, class II: fba (MSHO_23950).
5. Glycerone phosphate <=> D-Glyceraldehyde 3-phosphate. D-Glyceraldehyde 3-phosphate <=> Glycerone phosphate (R01015, EC 5.3.1.1). Catalysed by triosephosphate isomerase (TIM): tpiA (MSHO_34840).
6. D-Glyceraldehyde 3-phosphate <=> 3-Phospho-D-glyceroyl phosphate. D-Glyceraldehyde 3-phosphate + Orthophosphate + NAD+ <=> 3-Phospho-D-glyceroyl phosphate + NADH + H+ (R01061, EC 1.2.1.12). Catalysed by glyceraldehyde 3-phosphate dehydrogenase (phosphorylating): gap (MSHO_34820).
7. 3-Phospho-D-glyceroyl phosphate <=> 3-Phospho-D-glycerate. ATP + 3-Phospho-D-glycerate <=> ADP + 3-Phospho-D-glyceroyl phosphate (R01512, EC 2.7.2.3). Catalysed by phosphoglycerate kinase: pgk (MSHO_34830).
8. 3-Phospho-D-glycerate <=> 2-Phospho-D-glycerate. 2-Phospho-D-glycerate <=> 3-Phospho-D-glycerate (R01518, EC 5.4.2.11). Catalysed by 2,3-bisphosphoglycerate-dependent phosphoglycerate mutase: gpmA (MSHO_25600).
9. 2-Phospho-D-glycerate <=> Phosphoenolpyruvate. 2-Phospho-D-glycerate <=> Phosphoenolpyruvate + H2O (R00658, EC 4.2.1.11). Catalysed by enolase 1/2/3: eno (MSHO_02510).
10. Phosphoenolpyruvate <=> Pyruvate. ATP + Pyruvate <=> ADP + Phosphoenolpyruvate (R00200, EC 2.7.1.40). Catalysed by pyruvate kinase: pyk (MSHO_36470).

[Histidine biosynthesis, PRPP => histidine (module M00026, complete in this genome)]
1. 5-Phospho-alpha-D-ribose 1-diphosphate <=> 1-(5-Phospho-D-ribosyl)-ATP. 1-(5-Phospho-D-ribosyl)-ATP + Diphosphate <=> ATP + 5-Phospho-alpha-D-ribose 1-diphosphate (R01071, EC 2.4.2.17). Catalysed by ATP phosphoribosyltransferase: hisG (MSHO_45600).
2. 1-(5-Phospho-D-ribosyl)-ATP <=> Phosphoribosyl-AMP. 1-(5-Phospho-D-ribosyl)-ATP + H2O <=> Phosphoribosyl-AMP + Diphosphate (R04035, EC 3.6.1.31). Catalysed by phosphoribosyl-ATP pyrophosphohydrolase: hisE (MSHO_45610).
3. Phosphoribosyl-AMP <=> 5-(5-Phospho-D-ribosylaminoformimino)-1-(5-phosphoribosyl)-imidazole-4-carboxamide. Phosphoribosyl-AMP + H2O <=> 5-(5-Phospho-D-ribosylaminoformimino)-1-(5-phosphoribosyl)-imidazole-4-carboxamide (R04037, EC 3.5.4.19). Catalysed by phosphoribosyl-AMP cyclohydrolase: hisI (MSHO_36240).
4. 5-(5-Phospho-D-ribosylaminoformimino)-1-(5-phosphoribosyl)-imidazole-4-carboxamide <=> N-(5'-Phospho-D-1'-ribulosylformimino)-5-amino-1-(5''-phospho-D-ribosyl)-4-imidazolecarboxamide (R04640, EC 5.3.1.16). Catalysed by phosphoribosyl isomerase A: priA_2 (MSHO_36210).
5. N-(5'-Phospho-D-1'-ribulosylformimino)-5-amino-1-(5''-phospho-D-ribosyl)-4-imidazolecarboxamide <=> D-erythro-1-(Imidazol-4-yl)glycerol 3-phosphate. N-(5'-Phospho-D-1'-ribulosylformimino)-5-amino-1-(5''-phospho-D-ribosyl)-4-imidazolecarboxamide + L-Glutamine <=> D-erythro-1-(Imidazol-4-yl)glycerol 3-phosphate + 1-(5'-Phosphoribosyl)-5-amino-4-imidazolecarboxamide + L-Glutamate (R04558, EC 4.3.2.10). Catalysed by imidazole glycerol-phosphate synthase subunit HisF: hisF (MSHO_36230); imidazole glycerol-phosphate synthase subunit HisH: hisH (MSHO_36200).
6. D-erythro-1-(Imidazol-4-yl)glycerol 3-phosphate <=> 3-(Imidazol-4-yl)-2-oxopropyl phosphate. D-erythro-1-(Imidazol-4-yl)glycerol 3-phosphate <=> 3-(Imidazol-4-yl)-2-oxopropyl phosphate + H2O (R03457, EC 4.2.1.19). Catalysed by imidazoleglycerol-phosphate dehydratase: hisB (MSHO_36190).
7. 3-(Imidazol-4-yl)-2-oxopropyl phosphate <=> L-Histidinol phosphate. L-Histidinol phosphate + 2-Oxoglutarate <=> 3-(Imidazol-4-yl)-2-oxopropyl phosphate + L-Glutamate (R03243, EC 2.6.1.9). Catalysed by histidinol-phosphate aminotransferase: pat (MSHO_09000), hisC (MSHO_36180), MSHO_47150.
8. L-Histidinol phosphate <=> L-Histidinol. L-Histidinol phosphate + H2O <=> L-Histidinol + Orthophosphate (R03013, EC 3.1.3.15). Catalysed by histidinol-phosphatase: MSHO_21940.
9. L-Histidinol <=> L-Histidinal. L-Histidinol + NAD+ <=> L-Histidinal + NADH + H+ (R03012, EC 1.1.1.23). Catalysed by histidinol dehydrogenase: hisD (MSHO_36170).
10. L-Histidinal <=> L-Histidine. L-Histidinal + H2O + NAD+ <=> L-Histidine + NADH + H+ (R01163, EC 1.1.1.23). Catalysed by histidinol dehydrogenase: hisD.

[Lysine biosynthesis, succinyl-DAP pathway, aspartate => lysine (module M00016, complete in this genome)]
1. L-Aspartate <=> 4-Phospho-L-aspartate. ATP + L-Aspartate <=> ADP + 4-Phospho-L-aspartate (R00480, EC 2.7.2.4). Catalysed by aspartate kinase: ask (MSHO_10350).
2. 4-Phospho-L-aspartate <=> L-Aspartate 4-semialdehyde. L-Aspartate 4-semialdehyde + Orthophosphate + NADP+ <=> 4-Phospho-L-aspartate + NADPH + H+ (R02291, EC 1.2.1.11). Catalysed by aspartate-semialdehyde dehydrogenase: asd (MSHO_10360).
3. L-Aspartate 4-semialdehyde <=> (2S,4S)-4-Hydroxy-2,3,4,5-tetrahydrodipicolinate. L-Aspartate 4-semialdehyde + Pyruvate <=> (2S,4S)-4-Hydroxy-2,3,4,5-tetrahydrodipicolinate + H2O (R10147, EC 4.3.3.7). Catalysed by 4-hydroxy-tetrahydrodipicolinate synthase: MSHO_33900, MSHO_33910, dapA (MSHO_52320).
4. (2S,4S)-4-Hydroxy-2,3,4,5-tetrahydrodipicolinate <=> 2,3,4,5-Tetrahydrodipicolinate. 2,3,4,5-Tetrahydrodipicolinate + NAD+ + H2O <=> (2S,4S)-4-Hydroxy-2,3,4,5-tetrahydrodipicolinate + NADH + H+ (R04198, EC 1.17.1.8). Catalysed by 4-hydroxy-tetrahydrodipicolinate reductase: dapB_3 (MSHO_52560), dapB_4 (MSHO_52590). Alternatively: 2,3,4,5-Tetrahydrodipicolinate + NADP+ + H2O <=> (2S,4S)-4-Hydroxy-2,3,4,5-tetrahydrodipicolinate + NADPH + H+ (R04199, EC 1.17.1.8). Catalysed by 4-hydroxy-tetrahydrodipicolinate reductase: dapB_3, dapB_4.
5. 2,3,4,5-Tetrahydrodipicolinate <=> N-Succinyl-2-L-amino-6-oxoheptanedioate. Succinyl-CoA + 2,3,4,5-Tetrahydrodipicolinate + H2O <=> CoA + N-Succinyl-2-L-amino-6-oxoheptanedioate (R04365, EC 2.3.1.117). Catalysed by 2,3,4,5-tetrahydropyridine-2,6-dicarboxylate N-succinyltransferase: dapD (MSHO_15320).
6. N-Succinyl-2-L-amino-6-oxoheptanedioate <=> N-Succinyl-LL-2,6-diaminoheptanedioate. N-Succinyl-LL-2,6-diaminoheptanedioate + 2-Oxoglutarate <=> N-Succinyl-2-L-amino-6-oxoheptanedioate + L-Glutamate (R04475, EC 2.6.1.17). Catalysed by acetylornithine/N-succinyldiaminopimelate aminotransferase: argD (MSHO_37160); N-succinyldiaminopimelate aminotransferase: MSHO_57340.
7. N-Succinyl-LL-2,6-diaminoheptanedioate <=> LL-2,6-Diaminoheptanedioate. N-Succinyl-LL-2,6-diaminoheptanedioate + H2O <=> Succinate + LL-2,6-Diaminoheptanedioate (R02734, EC 3.5.1.18). Catalysed by succinyl-diaminopimelate desuccinylase: dapE (MSHO_15330).
8. LL-2,6-Diaminoheptanedioate <=> meso-2,6-Diaminoheptanedioate (R02735, EC 5.1.1.7). Catalysed by diaminopimelate epimerase: dapF (MSHO_52000).
9. meso-2,6-Diaminoheptanedioate <=> L-Lysine. meso-2,6-Diaminoheptanedioate <=> L-Lysine + CO2 (R00451, EC 4.1.1.20). Catalysed by diaminopimelate decarboxylase: lysA (MSHO_00950).

[Methionine biosynthesis, aspartate => homoserine => methionine (module M00017, complete in this genome)]
1. L-Aspartate <=> 4-Phospho-L-aspartate. Reaction R00480 (ask), as in step 1 of module M00016.
2. 4-Phospho-L-aspartate <=> L-Aspartate 4-semialdehyde. Reaction R02291 (asd), as in step 2 of module M00016.
3. L-Aspartate 4-semialdehyde <=> L-Homoserine. L-Homoserine + NAD+ <=> L-Aspartate 4-semialdehyde + NADH + H+ (R01773, EC 1.1.1.3). Catalysed by homoserine dehydrogenase: hom (MSHO_00940). Alternatively: L-Homoserine + NADP+ <=> L-Aspartate 4-semialdehyde + NADPH + H+ (R01775, EC 1.1.1.3). Catalysed by homoserine dehydrogenase: hom.
4. L-Homoserine <=> O-Succinyl-L-homoserine. Succinyl-CoA + L-Homoserine <=> CoA + O-Succinyl-L-homoserine (R01777, EC 2.3.1.46). Catalysed by homoserine O-acetyltransferase/O-succinyltransferase: metX (MSHO_30300).
5. O-Succinyl-L-homoserine <=> L-Cystathionine. O-Succinyl-L-homoserine + L-Cysteine <=> L-Cystathionine + Succinate (R03260, EC 2.5.1.48). Catalysed by cystathionine gamma-synthase: metB (MSHO_01610).
6. From the product of step 3: L-Homoserine <=> O-Phospho-L-homoserine. ATP + L-Homoserine <=> ADP + O-Phospho-L-homoserine (R01771, EC 2.7.1.39). Catalysed by homoserine kinase: thrB (MSHO_00920).
7. O-Phospho-L-homoserine <=> L-Cystathionine. Reaction R13363. No gene is listed for this step.
8. L-Cystathionine <=> L-Homocysteine. L-Cystathionine + H2O <=> L-Homocysteine + Ammonia + Pyruvate (R01286, EC 4.4.1.13). Catalysed by cysteine-S-conjugate beta-lyase: MSHO_48880.
9. L-Homocysteine <=> L-Methionine. 5-Methyltetrahydrofolate + L-Homocysteine <=> Tetrahydrofolate + L-Methionine (R00946, EC 2.1.1.13). Catalysed by 5-methyltetrahydrofolate--homocysteine methyltransferase: MSHO_58480. Alternatively: 5-Methyltetrahydropteroyltri-L-glutamate + L-Homocysteine <=> Tetrahydropteroyltri-L-glutamate + L-Methionine (R04405, EC 2.1.1.14). Catalysed by 5-methyltetrahydropteroyltriglutamate--homocysteine methyltransferase: metE (MSHO_17350).

[Cobalamin biosynthesis, cobyrinate a,c-diamide => cobalamin (module M00122, complete in this genome)]
1. Cob(II)yrinate a,c diamide <=> Adenosyl cobyrinate a,c diamide. 2 ATP + 2 Cob(II)yrinate a,c diamide + [Reduced NADPH---hemoprotein reductase] <=> 2 Triphosphate + 2 Adenosyl cobyrinate a,c diamide + [Oxidized NADPH---hemoprotein reductase] (R12184, EC 2.5.1.17). Catalysed by cob(I)alamin adenosyltransferase: MSHO_00710; cob(I)alamin adenosyltransferase: cobO (MSHO_53160).
2. Adenosyl cobyrinate a,c diamide <=> Adenosyl cobyrinate hexaamide. Adenosyl cobyrinate a,c diamide + 4 L-Glutamine + 4 ATP + 4 H2O <=> Adenosyl cobyrinate hexaamide + 4 L-Glutamate + 4 Orthophosphate + 4 ADP (R05225, EC 6.3.5.10). Catalysed by adenosylcobyric acid synthase: cobQ (MSHO_30810).
3. Adenosyl cobyrinate hexaamide <=> Adenosyl cobinamide. ATP + Adenosyl cobyrinate hexaamide + (R)-1-Aminopropan-2-ol <=> ADP + Orthophosphate + Adenosyl cobinamide (R07302, EC 6.3.1.10). Catalysed by adenosylcobinamide-phosphate synthase: cobD (MSHO_47190).
4. Adenosyl cobinamide <=> Adenosyl cobinamide phosphate. Adenosyl cobinamide + ATP <=> Adenosyl cobinamide phosphate + ADP (R05221, EC 2.7.1.156). Catalysed by adenosylcobinamide kinase / adenosylcobinamide-phosphate guanylyltransferase: cobU (MSHO_46640). Alternatively: Adenosyl cobinamide + GTP <=> Adenosyl cobinamide phosphate + GDP (R06558, EC 2.7.1.156). Catalysed by adenosylcobinamide kinase / adenosylcobinamide-phosphate guanylyltransferase: cobU.
  Alternative to steps 3-4: Adenosyl cobyrinate hexaamide <=> Adenosyl cobinamide phosphate. Adenosyl cobyrinate hexaamide + D-1-Aminopropan-2-ol O-phosphate + ATP <=> Adenosyl cobinamide phosphate + ADP + Orthophosphate (R06529, EC 6.3.1.10). Catalysed by adenosylcobinamide-phosphate synthase: cobD.
5. Adenosyl cobinamide phosphate <=> Adenosine-GDP-cobinamide. Adenosyl cobinamide phosphate + GTP <=> Adenosine-GDP-cobinamide + Diphosphate (R05222, EC 2.7.7.62). Catalysed by adenosylcobinamide kinase / adenosylcobinamide-phosphate guanylyltransferase: cobU.
6. New starting compound: Dimethylbenzimidazole <=> N1-(5-Phospho-alpha-D-ribosyl)-5,6-dimethylbenzimidazole. Nicotinate D-ribonucleotide + Dimethylbenzimidazole <=> Nicotinate + N1-(5-Phospho-alpha-D-ribosyl)-5,6-dimethylbenzimidazole + H+ (R04148, EC 2.4.2.21). Catalysed by nicotinate-nucleotide--dimethylbenzimidazole phosphoribosyltransferase: cobT (MSHO_46650).
7. N1-(5-Phospho-alpha-D-ribosyl)-5,6-dimethylbenzimidazole <=> alpha-Ribazole. N1-(5-Phospho-alpha-D-ribosyl)-5,6-dimethylbenzimidazole + H2O <=> alpha-Ribazole + Orthophosphate (R04594, EC 3.1.3.73). Catalysed by ribonuclease H / adenosylcobalamin/alpha-ribazole phosphatase: MSHO_47120.
8. Adenosine-GDP-cobinamide + alpha-Ribazole <=> Cobamide coenzyme. Cobamide coenzyme + GMP <=> Adenosine-GDP-cobinamide + alpha-Ribazole (R05223, EC 2.7.8.26). Catalysed by adenosylcobinamide-GDP ribazoletransferase: cobS (MSHO_46660).

[Gluconeogenesis, oxaloacetate => fructose-6P (module M00003, complete in this genome)]
1. Oxaloacetate <=> Phosphoenolpyruvate. GTP + Oxaloacetate <=> GDP + Phosphoenolpyruvate + CO2 (R00431, EC 4.1.1.32). Catalysed by phosphoenolpyruvate carboxykinase (GTP): pckG (MSHO_18380). Alternatively: ITP + Oxaloacetate <=> IDP + Phosphoenolpyruvate + CO2 (R00726, EC 4.1.1.32). Catalysed by phosphoenolpyruvate carboxykinase (GTP): pckG.
2. Phosphoenolpyruvate <=> 2-Phospho-D-glycerate. Reaction R00658 (eno), as in step 9 of module M00001.
3. 2-Phospho-D-glycerate <=> 3-Phospho-D-glycerate. Reaction R01518 (gpmA), as in step 8 of module M00001.
4. 3-Phospho-D-glycerate <=> 3-Phospho-D-glyceroyl phosphate. Reaction R01512 (pgk), as in step 7 of module M00001.
5. 3-Phospho-D-glyceroyl phosphate <=> D-Glyceraldehyde 3-phosphate. Reaction R01061 (gap), as in step 6 of module M00001.
6. D-Glyceraldehyde 3-phosphate <=> Glycerone phosphate. Reaction R01015 (tpiA), as in step 5 of module M00001.
7. Glycerone phosphate + D-Glyceraldehyde 3-phosphate <=> D-Fructose 1,6-bisphosphate. Reaction R01068 (fba), as in step 4 of module M00001.
8. D-Fructose 1,6-bisphosphate <=> D-Fructose 6-phosphate. D-Fructose 1,6-bisphosphate + H2O <=> D-Fructose 6-phosphate + Orthophosphate (R00762, EC 3.1.3.11). Catalysed by fructose-1,6-bisphosphatase II: glpX (MSHO_01380); fructose-bisphosphatase: gpm2 (MSHO_59620).

[C5 isoprenoid biosynthesis, non-mevalonate pathway (module M00096, complete in this genome)]
1. D-Glyceraldehyde 3-phosphate + Pyruvate <=> 1-Deoxy-D-xylulose 5-phosphate. Pyruvate + D-Glyceraldehyde 3-phosphate <=> 1-Deoxy-D-xylulose 5-phosphate + CO2 (R05636, EC 2.2.1.7). Catalysed by 1-deoxy-D-xylulose-5-phosphate synthase: dxs (MSHO_51520).
2. 1-Deoxy-D-xylulose 5-phosphate <=> 2-C-Methyl-D-erythritol 4-phosphate. 2-C-Methyl-D-erythritol 4-phosphate + NADP+ <=> 1-Deoxy-D-xylulose 5-phosphate + NADPH + H+ (R05688, EC 1.1.1.267). Catalysed by 1-deoxy-D-xylulose-5-phosphate reductoisomerase: dxr (MSHO_53810).
3. 2-C-Methyl-D-erythritol 4-phosphate <=> 4-(Cytidine 5'-diphospho)-2-C-methyl-D-erythritol. 2-C-Methyl-D-erythritol 4-phosphate + CTP <=> 4-(Cytidine 5'-diphospho)-2-C-methyl-D-erythritol + Diphosphate (R05633, EC 2.7.7.60). Catalysed by 2-C-methyl-D-erythritol 4-phosphate cytidylyltransferase: ispD (MSHO_05710).
4. 4-(Cytidine 5'-diphospho)-2-C-methyl-D-erythritol <=> 2-Phospho-4-(cytidine 5'-diphospho)-2-C-methyl-D-erythritol. 4-(Cytidine 5'-diphospho)-2-C-methyl-D-erythritol + ATP <=> 2-Phospho-4-(cytidine 5'-diphospho)-2-C-methyl-D-erythritol + ADP (R05634, EC 2.7.1.148). Catalysed by 4-diphosphocytidyl-2-C-methyl-D-erythritol kinase: ispE (MSHO_02710).
5. 2-Phospho-4-(cytidine 5'-diphospho)-2-C-methyl-D-erythritol <=> 2-C-Methyl-D-erythritol 2,4-cyclodiphosphate. 2-Phospho-4-(cytidine 5'-diphospho)-2-C-methyl-D-erythritol <=> 2-C-Methyl-D-erythritol 2,4-cyclodiphosphate + CMP (R05637, EC 4.6.1.12). Catalysed by 2-C-methyl-D-erythritol 2,4-cyclodiphosphate synthase: ispF (MSHO_05700).
6. 2-C-Methyl-D-erythritol 2,4-cyclodiphosphate <=> 1-Hydroxy-2-methyl-2-butenyl 4-diphosphate. 2-C-Methyl-D-erythritol 2,4-cyclodiphosphate + 2 Reduced ferredoxin <=> 1-Hydroxy-2-methyl-2-butenyl 4-diphosphate + H2O + 2 Oxidized ferredoxin (R08689, EC 1.17.7.1). Catalysed by (E)-4-hydroxy-3-methylbut-2-enyl-diphosphate synthase: ispG (MSHO_53790). Alternatively: 1-Hydroxy-2-methyl-2-butenyl 4-diphosphate + H2O + Oxidized flavodoxin <=> 2-C-Methyl-D-erythritol 2,4-cyclodiphosphate + Reduced flavodoxin (R10859, EC 1.17.7.3). Catalysed by (E)-4-hydroxy-3-methylbut-2-enyl-diphosphate synthase: ispG.
7. 1-Hydroxy-2-methyl-2-butenyl 4-diphosphate <=> Isopentenyl diphosphate. 1-Hydroxy-2-methyl-2-butenyl 4-diphosphate + 2 Reduced ferredoxin + 2 H+ <=> Isopentenyl diphosphate + 2 Oxidized ferredoxin + H2O (R05884, EC 1.17.7.4). Catalysed by 4-hydroxy-3-methylbut-2-en-1-yl diphosphate reductase: ispH1 (MSHO_17000).
8. Isopentenyl diphosphate <=> Dimethylallyl diphosphate (R01123, EC 5.3.3.2). Catalysed by isopentenyl-diphosphate Delta-isomerase: idi (MSHO_46210), fni (MSHO_58330).

[Heme biosynthesis, bacteria, glutamyl-tRNA => coproporphyrin III => heme (module M00926, complete in this genome)]
1. L-Glutamyl-tRNA(Glu) <=> (S)-4-Amino-5-oxopentanoate. L-Glutamyl-tRNA(Glu) + NADPH + H+ <=> (S)-4-Amino-5-oxopentanoate + tRNA(Glu) + NADP+ (R04109, EC 1.2.1.70). Catalysed by glutamyl-tRNA reductase: hemA (MSHO_25950).
2. (S)-4-Amino-5-oxopentanoate <=> 5-Aminolevulinate. 5-Aminolevulinate <=> (S)-4-Amino-5-oxopentanoate (R02272, EC 5.4.3.8). Catalysed by glutamate-1-semialdehyde 2,1-aminomutase: hemL (MSHO_26290).
3. 5-Aminolevulinate <=> Porphobilinogen. 2 5-Aminolevulinate <=> Porphobilinogen + 2 H2O (R00036, EC 4.2.1.24). Catalysed by porphobilinogen synthase: hemB (MSHO_25980).
4. Porphobilinogen <=> Hydroxymethylbilane. 4 Porphobilinogen + H2O <=> Hydroxymethylbilane + 4 Ammonia (R00084, EC 2.5.1.61). Catalysed by hydroxymethylbilane synthase: hemC (MSHO_25960).
5. Hydroxymethylbilane <=> Uroporphyrinogen III. Hydroxymethylbilane <=> Uroporphyrinogen III + H2O (R03165, EC 4.2.1.75). Catalysed by uroporphyrinogen-III synthase: MSHO_19230; uroporphyrinogen III methyltransferase / synthase: hemD (MSHO_25970).
6. Uroporphyrinogen III <=> Coproporphyrinogen III. Uroporphyrinogen III <=> Coproporphyrinogen III + 4 CO2 (R03197, EC 4.1.1.37). Catalysed by uroporphyrinogen decarboxylase: hemE (MSHO_51450).
7. Coproporphyrinogen III <=> Coproporphyrin III. Coproporphyrinogen III + 3 Oxygen <=> Coproporphyrin III + 3 Hydrogen peroxide (R04178, EC 1.3.3.15). Catalysed by protoporphyrinogen/coproporphyrinogen III oxidase: hemY (MSHO_51440).
8. Coproporphyrin III <=> Fe-coproporphyrin III. Fe-coproporphyrin III + 2 H+ <=> Coproporphyrin III + Fe2+ (R11329, EC 4.99.1.9). Catalysed by protoporphyrin/coproporphyrin ferrochelatase: hemH (MSHO_35350).
9. Fe-coproporphyrin III <=> Heme. Fe-coproporphyrin III + 2 Hydrogen peroxide <=> Heme + 2 CO2 + 4 H2O (R11522, EC 1.3.98.5). Catalysed by hydrogen peroxide-dependent heme synthase: MSHO_51430.
